S-Adenosyl-L-Methionine Biosynthesis (SMP0439573)

Organism: Serratia liquefaciens ATCC 27592
Category: Metabolite Pathway / Metabolic
Propagated by homology from SMP0000857

Summary
S-adenosyl-L-methionine biosynthesis(SAM) is synthesized in the cytosol of the cell from L-methionine and ATP. This reaction is catalyzed by methionine adenosyltransferase. L methione is taken up from the environment through a complex reaction coupled transport and then proceeds too synthesize the s adenosylmethionine through a adenosylmethionine synthase. S-adenosylmethionine then interacts with a hydrogen ion through an adenosylmethionine decarboxylase resulting in a carbon dioxide and a S-adenosyl 3-methioninamine. This compound interacts with a putrescine through a spermidine synthase resulting in a spermidine, a hydrogen ion and a S-methyl-5'-thioadenosine. The latter compound is degraded by interacting with a water molecule through a 5' methylthioadenosine nucleosidase resulting in an adenine and a S-methylthioribose which is then release into the environment